One subsystem of bin56_SPAdes_re-assembly_contigs.fa_assembly.RAST.mdl (vicru93/Community-scale-metabolic-modelling-in-AD), a genome-scale metabolic model of an organism or community that the file does not name: 8 reactions and 2 genes.
The model file names no subsystems; reactions are grouped by the subsystem or pathway that their identifiers have in BiGG, VMH, KEGG or MetaCyc, so a group may be only a fragment of its pathway.

1. acetyl-CoA:3-methyl-2-oxobutanoate C-acetyltransferase (thioester-hydrolysing, carboxymethyl-forming), EC 2.3.3.13, 4.1.3.12
   H2O + Acetyl-CoA + 3-Methyl-2-oxobutanoate => CoA + H+ + 2-Isopropylmalate  (cytosol)
   Genes: bin56_SPAdes_re-assembly_contigs.fa_assembly.RAST.CDS.339 and bin56_SPAdes_re-assembly_contigs.fa_assembly.RAST.CDS.339_mRNA
   Rhea 21527, 21525; KEGG R01213; MetaNetX MNXR132738, MNXR100879

2. 2-Oxo-4-methyl-3-carboxypentanoate decarboxylation
   H+ + 2-isopropyl-3-oxosuccinate => CO2 + 4MOP  (cytosol)
   Rhea 25081, 25079; KEGG R01652; MetaNetX MNXR102180

3. (R)-2,3-Dihydroxy-3-methylbutanoate:NADP+ oxidoreductase (isomerizing), EC 1.1.1.86
   NADPH + H+ + 2-Oxo-3-hydroxyisovalerate => NADP + 2,3-Dihydroxy-isovalerate  (cytosol)
   Rhea 31142; KEGG R04440; MetaNetX MNXR100904, MNXR134439

4. pyruvate:2-oxobutanoate acetaldehydetransferase (decarboxylating), EC 2.2.1.6
   Pyruvate + H+ + 2-Oxobutyrate => CO2 + 2-Aceto-2-hydroxybutanoate  (cytosol)
   Rhea 27657, 27655; KEGG R08648; MetaNetX MNXR95260, MNXR135723

5. (S)-2-Aceto-2-hydroxybutanoate:NADP+ oxidoreductase (isomerizing), EC 5.4.99.3, 1.1.1.86
   2-Aceto-2-hydroxybutanoate => (R)-3-Hydroxy-3-methyl-2-oxopentanoate  (cytosol)
   Rhea 25407; KEGG R05069; MetaNetX MNXR100903, MNXR134507

6. (R)-2,3-Dihydroxy-3-methylpentanoate:NADP+ oxidoreductase (isomerizing), EC 1.1.1.86
   NADPH + H+ + (R)-3-Hydroxy-3-methyl-2-oxopentanoate => 2,3-Dihydroxy-3-methylvalerate + NADP  (cytosol)
   KEGG R05068; MetaNetX MNXR134506, MNXR100905

7. (R)-2,3-Dihydroxy-3-methylpentanoate hydro-lyase, EC 4.2.1.9
   2,3-Dihydroxy-3-methylvalerate => H2O + 3MOP  (cytosol)
   Rhea 27695, 27697; KEGG R05070; MetaNetX MNXR134508, MNXR97359

8. L-Isoleucine:NAD+ oxidoreductase(deaminating), EC 1.4.1.9
   3MOP + NADH + NH3 + H+ => H2O + NAD + L-Isoleucine  (cytosol)
   Rhea 32962; KEGG R02196; MetaNetX MNXR107368

Subsystem: Valine, leucine and isoleucine biosynthesis